One subsystem of Path2Models BMID000000142132, a genome-scale metabolic model of Escherichia coli O78:H11 (strain H10407 / ETEC): 107 reactions and 90 genes.
The model assigns no subsystems; reactions are grouped by the KEGG pathway of their KEGG reaction, so a group may be only a fragment of its pathway. Arrows are two-way because the pipeline did not curate directions.

1. ATP:pyruvate 2-O-phosphotransferase, EC 2.7.1.40
   pyruvate + ATP <=> H(+) + ADP + phosphoenolpyruvate  (intracellular)
   Genes: ETEC_1709 or ETEC_1887 or ETEC_2675 or ETEC_1735

2. GTP:pyruvate 2-O-phosphotransferase, EC 2.7.1.40
   H(+) + pyruvate + GTP <=> H(+) + GDP(2-) + phosphoenolpyruvate  (intracellular)
   Genes: ETEC_1709 or ETEC_1887 or ETEC_2675

3. 2'-Deoxyguanosine 5'-diphosphate:oxidized-thioredoxin 2'-oxidoreductase, EC 1.17.4.1
   thioredoxin + GDP(2-) <=> thioredoxin disulfide + H2O + dGDP  (intracellular)
   Genes: ETEC_2367 or ETEC_2368 or ETEC_2872 or ETEC_2873

4. ATP:dGMP phosphotransferase, EC 2.7.4.12, 2.7.4.8
   dGDP + ADP <=> ATP + dGMP(2-)  (intracellular)
   Genes: ETEC_3889

5. 2'-Deoxyguanosine 5'-monophosphate phosphohydrolase, EC 3.1.3.2, 3.1.3.31, 3.1.3.5, 3.1.3.6, 3.6.1.11
   H2O + dGMP(2-) <=> 2'-deoxyguanosine + phosphate  (intracellular)
   Genes: ETEC_0532 or ETEC_2426 or ETEC_2935 or ETEC_4674

6. Deoxyguanosine:orthophosphate ribosyltransferase, EC 2.4.2.1, 2.4.2.4
   guanine + 2-deoxy-alpha-D-ribose 1-phosphate(2-) <=> 2'-deoxyguanosine + phosphate  (intracellular)
   Genes: ETEC_4740

7. dGTP triphosphohydrolase, EC 3.1.5.1
   H2O + dGTP(3-) <=> H(+) + triphosphate(4-) + 2'-deoxyguanosine  (intracellular)
   Genes: ETEC_0156

8. ATP:deoxyguanosine 5'-phosphotransferase, EC 2.7.1.113, 2.7.1.74
   H(+) + dGMP(2-) + ADP <=> ATP + 2'-deoxyguanosine  (intracellular)
   Genes: ETEC_0532 or ETEC_2426 or ETEC_2935 or ETEC_4674

9. 2'-Deoxyguanosine 5'-triphosphate diphosphohydrolase, EC 3.5.4.25, 3.6.1.-, 3.6.1.19, 3.6.1.23, 3.6.1.55, 3.6.1.56
   H2O + dGTP(3-) <=> H(+) + diphosphate(3-) + dGMP(2-)  (intracellular)
   Genes: ETEC_3144

10. 5-phosphoribosylamine:diphosphate phospho-alpha-D-ribosyltransferase (glutamate-amidating), EC 2.4.2.14
   H2O + L-glutamine zwitterion + 5-phosphoribosyl diphosphate <=> diphosphate(3-) + 5-phosphonato-D-ribosylaminium(1-) + L-glutamate  (intracellular)
   Genes: ETEC_2448

11. Xanthosine-5'-phosphate:L-glutamine amido-ligase (AMP-forming), EC 6.3.4.1, 6.3.5.2
   H2O + 5'-xanthylate(2-) + ATP + L-glutamine zwitterion <=> 2 H(+) + diphosphate(3-) + GMP(3-) + AMP + L-glutamate  (intracellular)
   Genes: ETEC_2664

12. 5'-Phosphoribosylformylglycinamide:L-glutamine amido-ligase (ADP-forming), EC 6.3.5.3
   H2O + ATP + L-glutamine zwitterion + N(2)-formyl-N(1)-(5-phospho-D-ribosyl)glycinamide(2-) <=> H(+) + 2-(Formamido)-N1-(5-prime-phosphoribosyl)acetamidine + ADP + L-glutamate + phosphate  (intracellular)
   Genes: ETEC_2714

13. 2-(Formamido)-N1-(5-phosphoribosyl)acetamidine cyclo-ligase (ADP-forming), EC 6.3.3.1
   H(+) + ATP + 2-(Formamido)-N1-(5-prime-phosphoribosyl)acetamidine <=> H(+) + 5-amino-1-(5-phosphonato-D-ribosyl)imidazol-3-ium + ADP + phosphate  (intracellular)
   Genes: ETEC_2604

14. 5-amino-1-(5-phospho-D-ribosyl)imidazole:carbon-dioxide ligase (ADP-forming), EC 6.3.4.18
   2 H(+) + 5-carboxylatoamino-1-(5-O-phosphonato-D-ribosyl)imidazole(3-) + ADP + phosphate <=> ATP + 5-amino-1-(5-phosphonato-D-ribosyl)imidazol-3-ium + bicarbonate  (intracellular)
   Genes: ETEC_0574

15. inosine-5'-phosphate:NADP+ oxidoreductase (aminating), EC 1.6.6.8, 1.7.1.7
   2 H(+) + GMP(3-) + NADPH <=> IMP(2-) + NH4(+) + NADP(+)  (intracellular)
   Genes: ETEC_0101

16. IMP:L-aspartate ligase (GDP-forming), EC 6.3.4.4
   H(+) + IMP(2-) + L-aspartate(1-) + GTP <=> 2 H(+) + GDP(2-) + N(6)-(1,2-dicarboxylatoethyl)-AMP(4-) + phosphate  (intracellular)
   Genes: ETEC_4523

17. N6-(1,2-dicarboxyethyl)AMP AMP-lyase (fumarate-forming), EC 4.3.2.2
   AMP + fumarate(2-) <=> N(6)-(1,2-dicarboxylatoethyl)-AMP(4-)  (intracellular)
   Genes: ETEC_1255

18. ATP:GMP phosphotransferase, EC 2.7.4.8
   H(+) + GMP(3-) + ATP <=> GDP(2-) + ADP  (intracellular)
   Genes: ETEC_3889

19. guanosine-3',5'-bis(diphosphate) 3'-diphosphohydrolase, EC 3.1.7.2
   H(+) + guanosine 3',5'-bis(diphosphate) + H2O <=> diphosphate(3-) + GDP(2-)  (intracellular)
   Genes: ETEC_3891

20. polyribonucleotide:phosphate guanylyltransferase, EC 2.7.7.8
   A 3'-phosphopolynucleotide + phosphate <=> GDP(2-) + A 3'-phosphopolynucleotide  (intracellular)
   Genes: ETEC_3431

21. polyribonucleotide:phosphate adenylyltransferase, EC 2.7.7.8
   A 3'-phosphopolynucleotide + phosphate <=> A 3'-phosphopolynucleotide + ADP  (intracellular)
   Genes: ETEC_3431

22. ATP:polynucleotide adenylyltransferase, EC 2.7.7.19, 2.7.7.48, 2.7.7.6
   ATP + A 3'-phosphopolynucleotide <=> diphosphate(3-) + A 3'-phosphopolynucleotide  (intracellular)
   Genes: ETEC_3547 or ETEC_3890 or ETEC_4246 or ETEC_4247

23. GTP:RNA guanylyltransferase (DNA-directed), EC 2.7.7.48, 2.7.7.6
   A 3'-phosphopolynucleotide + GTP <=> diphosphate(3-) + A 3'-phosphopolynucleotide  (intracellular)
   Genes: ETEC_3547 or ETEC_3890 or ETEC_4246 or ETEC_4247

24. ATP diphosphate-lyase (cyclizing; 3',5'-cyclic-AMP-forming), EC 4.6.1.1
   ATP <=> diphosphate(3-) + 3',5'-cyclic AMP(1-)  (intracellular)
   Genes: ETEC_4085

25. Deoxyadenosine 5'-triphosphate:DNA deoxynucleotidyltransferase (DNA-directed), EC 2.7.7.7
   diphosphate(3-) + DNA <=> dATP + DNA  (intracellular)
   Genes: ETEC_0179 or ETEC_0205 or ETEC_0522 or ETEC_0668 or ETEC_1164 or ETEC_1875 or ETEC_3991 or ETEC_4133 or ETEC_4605 or ETEC_4672

26. 2'-Deoxyadenosine 5'-triphosphate:oxydized-thioredoxin 2'-oxidoreductase, EC 1.17.4.2
   thioredoxin + ATP <=> thioredoxin disulfide + H2O + dATP  (intracellular)
   Genes: ETEC_4586

27. ATP:dADP phosphotransferase, EC 2.7.4.6
   ATP + dADP <=> dATP + ADP  (intracellular)
   Genes: ETEC_2675 or ETEC_1709 or ETEC_1887

28. dATP:pyruvate 2-O-phosphotransferase, EC 2.7.1.40
   pyruvate + dATP <=> H(+) + dADP + phosphoenolpyruvate  (intracellular)
   Genes: ETEC_1709 or ETEC_1887 or ETEC_2675

29. 2'-Deoxyadenosine 5'-diphosphate:oxidized-thioredoxin 2'-oxidoreductase, EC 1.17.4.1
   thioredoxin + ADP <=> thioredoxin disulfide + H2O + dADP  (intracellular)
   Genes: ETEC_2367 or ETEC_2368 or ETEC_2872 or ETEC_2873

30. ATP:dAMP phosphotransferase, EC 2.7.4.11, 2.7.4.3
   dADP + ADP <=> ATP + dAMP  (intracellular)
   Genes: ETEC_0526

31. 2'-Deoxyadenosine 5'-monophosphate phosphohydrolase, EC 3.1.3.5
   H2O + dAMP <=> 2'-deoxyadenosine + phosphate  (intracellular)
   Genes: ETEC_0532 or ETEC_2426 or ETEC_2935 or ETEC_4674

32. Deoxyadenosine aminohydrolase, EC 3.5.4.17, 3.5.4.4
   H(+) + H2O + 2'-deoxyadenosine <=> NH4(+) + 2'-deoxyinosine  (intracellular)
   Genes: ETEC_1657

33. Deoxyinosine:orthophosphate ribosyltransferase, EC 2.4.2.1, 2.4.2.4
   hypoxanthine + 2-deoxy-alpha-D-ribose 1-phosphate(2-) <=> phosphate + 2'-deoxyinosine  (intracellular)
   Genes: ETEC_4740

34. Ureidoglycine aminohydrolase, EC 3.5.3.-, 3.5.3.9
   H2O + (S)-2-ureidoglycine <=> NH4(+) + (-)-ureidoglycolate  (intracellular)
   Genes: ETEC_0567

35. allantoate amidinohydrolase (decarboxylating), EC 3.5.3.9
   2 H(+) + H2O + allantoate <=> CO(2) + NH4(+) + (S)-2-ureidoglycine  (intracellular)
   Genes: ETEC_0568

36. (S)-ureidoglycolate amidohydrolase (decarboxylating), EC 3.5.3.19
   2 H(+) + H2O + (-)-ureidoglycolate <=> CO(2) + 2 NH4(+) + glyoxylate  (intracellular)
   Genes: ETEC_0558

37. ATP:carbamate phosphotransferase, EC 2.7.2.2
   2 H(+) + carbamoyl phosphate(2-) + ADP <=> CO(2) + NH4(+) + ATP  (intracellular)
   Genes: ETEC_0380 or ETEC_0573 or ETEC_3068

38. Adenosine aminohydrolase, EC 3.5.4.4
   H(+) + H2O + adenosine <=> NH4(+) + inosine  (intracellular)
   Genes: ETEC_1657

39. ATP:inosine 5'-phosphotransferase, EC 2.7.1.73
   H(+) + IMP(2-) + ADP <=> ATP + inosine  (intracellular)
   Genes: ETEC_0529

40. Inosine 5'-monophosphate phosphohydrolase, EC 3.1.3.1, 3.1.3.31, 3.1.3.5
   inosine + phosphate <=> IMP(2-) + H2O  (intracellular)
   Genes: ETEC_0532 or ETEC_2426 or ETEC_2935 or ETEC_4674

41. IMP:NAD+ oxidoreductase, EC 1.1.1.205
   H(+) + NADH(2-) + 5'-xanthylate(2-) <=> IMP(2-) + H2O + NAD(+)  (intracellular)
   Genes: ETEC_2665

42. IMP:diphosphate phospho-D-ribosyltransferase, EC 2.4.2.8
   hypoxanthine + 5-phosphoribosyl diphosphate <=> diphosphate(3-) + IMP(2-)  (intracellular)
   Genes: ETEC_0121

43. Inosine 5'-triphosphate pyrophosphohydrolase, EC 3.6.1.-, 3.6.1.19, 3.6.1.8
   H2O + ITP(3-) <=> H(+) + diphosphate(3-) + IMP(2-)  (intracellular)
   Genes: ETEC_2973 or ETEC_3144

44. IMP 1,2-hydrolase (decyclizing), EC 2.1.2.3, 3.5.4.10
   IMP(2-) + H2O <=> 5-formamido-1-(5-phospho-D-ribosyl)imidazole-4-carboxamide(2-)  (intracellular)
   Genes: ETEC_4265

45. 10-Formyltetrahydrofolate:5'-phosphoribosyl-5-amino-4-imidazolecarboxamide formyltransferase, EC 2.1.2.3
   10-formyltetrahydrofolate(2-) + 5-amino-1-(5-phospho-D-ribosyl)imidazole-4-carboxamide(2-) <=> 5-formamido-1-(5-phospho-D-ribosyl)imidazole-4-carboxamide(2-) + (6S)-5,6,7,8-tetrahydrofolate  (intracellular)
   Genes: ETEC_4265 or ETEC_1882 or ETEC_2605

46. 5-formaminoimidazole-4-carboxamide-1-beta-D-ribofuranosyl 5'-monophosphate synthetase, EC 6.3.4.-
   ATP + 5-amino-1-(5-phospho-D-ribosyl)imidazole-4-carboxamide(2-) + formate <=> 5-formamido-1-(5-phospho-D-ribosyl)imidazole-4-carboxamide(2-) + ADP + phosphate  (intracellular)
   Genes: ETEC_4265

47. 10-Formyltetrahydrofolate:5'-phosphoribosylglycinamide formyltransferase, EC 2.1.2.2
   H(+) + N(2)-formyl-N(1)-(5-phospho-D-ribosyl)glycinamide(2-) + (6S)-5,6,7,8-tetrahydrofolate <=> 10-formyltetrahydrofolate(2-) + N(1)-(5-phospho-D-ribosyl)glycinamide(1-)  (intracellular)
   Genes: ETEC_1882 or ETEC_2605 or ETEC_4265

48. 5-Phospho-D-ribosylamine:glycine ligase (ADP-forming), EC 6.3.4.13
   H(+) + N(1)-(5-phospho-D-ribosyl)glycinamide(1-) + ADP + phosphate <=> glycine + ATP + 5-phosphonato-D-ribosylaminium(1-)  (intracellular)
   Genes: ETEC_4264

49. 5'-Inosinate phosphoribohydrolase, EC 3.2.2.12
   hypoxanthine + D-ribose 5-phosphate <=> IMP(2-) + H2O  (intracellular)
   Genes: ETEC_0121

50. AMP:diphosphate phospho-D-ribosyltransferase, EC 2.4.2.7, 2.4.2.8
   adenine + 5-phosphoribosyl diphosphate <=> diphosphate(3-) + AMP  (intracellular)
   Genes: ETEC_0521

51. Xanthosine-5'-phosphate:ammonia ligase (AMP-forming), EC 6.3.4.1, 6.3.5.2
   2 H(+) + diphosphate(3-) + GMP(3-) + AMP <=> NH4(+) + 5'-xanthylate(2-) + ATP  (intracellular)
   Genes: ETEC_2664

52. Adenine aminohydrolase, EC 3.5.4.2
   H(+) + adenine + H2O <=> NH4(+) + hypoxanthine  (intracellular)
   Genes: ETEC_3959

53. inosine:phosphate alpha-D-ribosyltransferase, EC 2.4.2.1, 2.4.2.15, 2.4.2.44
   hypoxanthine + alpha-D-ribose 1-phosphate(2-) <=> inosine + phosphate  (intracellular)
   Genes: ETEC_4740

54. Inosine ribohydrolase, EC 3.2.2.1, 3.2.2.2, 3.2.2.8
   H2O + inosine <=> hypoxanthine + beta-D-ribose  (intracellular)
   Genes: ETEC_2297

55. Guanosine ribohydrolase, EC 3.2.2.1, 3.2.2.2, 3.2.2.8
   H2O + guanosine <=> guanine + beta-D-ribose  (intracellular)
   Genes: ETEC_2297

56. Adenosine ribohydrolase, EC 3.2.2.1, 3.2.2.7, 3.2.2.8
   H2O + adenosine <=> adenine + beta-D-ribose  (intracellular)
   Genes: ETEC_2297 or ETEC_4740

57. AMP phosphoribohydrolase, EC 3.2.2.4
   adenine + D-ribose 5-phosphate <=> AMP + H2O  (intracellular)
   Genes: ETEC_2095

58. Adenosine:phosphate alpha-D-ribosyltransferase, EC 2.4.2.1, 2.4.2.28
   adenosine + phosphate <=> adenine + alpha-D-ribose 1-phosphate(2-)  (intracellular)
   Genes: ETEC_4740 or ETEC_2297

59. Deoxyadenosine:orthophosphate ribosyltransferase, EC 2.4.2.1, 2.4.2.4
   adenine + 2-deoxy-alpha-D-ribose 1-phosphate(2-) <=> 2'-deoxyadenosine + phosphate  (intracellular)
   Genes: ETEC_4740

60. ATP:deoxyadenosine 5'-phosphotransferase, EC 2.7.1.74, 2.7.1.76
   H(+) + dAMP + ADP <=> ATP + 2'-deoxyadenosine  (intracellular)
   Genes: ETEC_0532 or ETEC_2426 or ETEC_2935 or ETEC_4674

61. D-Ribose 1,5-phosphomutase, EC 5.4.2.2, 5.4.2.7
   alpha-D-ribose 1-phosphate(2-) <=> D-ribose 5-phosphate  (intracellular)
   Genes: ETEC_4739 or ETEC_0705

62. ATP:D-ribose-5-phosphate diphosphotransferase, EC 2.7.6.1
   H(+) + AMP + 5-phosphoribosyl diphosphate <=> ATP + D-ribose 5-phosphate  (intracellular)
   Genes: ETEC_1311

63. ADP-ribose ribophosphohydrolase, EC 3.6.1.-, 3.6.1.13, 3.6.1.21, 3.6.1.53
   H2O + ADP-D-ribose <=> 2 H(+) + AMP + D-ribose 5-phosphate  (intracellular)
   Genes: ETEC_3306 or ETEC_3647

64. Xanthosine:orthophosphate ribosyltransferase, EC 2.4.2.-, 2.4.2.1
   9H-xanthine + alpha-D-ribose 1-phosphate(2-) <=> xanthosine + phosphate  (intracellular)
   Genes: ETEC_4740 or ETEC_2519

65. Xanthosine 5'-phosphate phosphohydrolase, EC 3.1.3.5
   H2O + 5'-xanthylate(2-) <=> xanthosine + phosphate  (intracellular)
   Genes: ETEC_0532 or ETEC_2426 or ETEC_2935 or ETEC_4674

66. guanosine:phosphate alpha-D-ribosyltransferase, EC 2.4.2.1, 2.4.2.15
   guanine + alpha-D-ribose 1-phosphate(2-) <=> guanosine + phosphate  (intracellular)
   Genes: ETEC_4740

67. Guanosine 5'-monophosphate phosphohydrolase, EC 3.1.3.1, 3.1.3.2, 3.1.3.25, 3.1.3.31, 3.1.3.5, 3.1.3.6, 3.6.1.11
   guanosine + phosphate <=> GMP(3-) + H2O  (intracellular)
   Genes: ETEC_0532 or ETEC_2426 or ETEC_2935 or ETEC_4674

68. ATP:guanosine 5'-phosphotransferase, EC 2.7.1.73
   H(+) + GMP(3-) + ADP <=> ATP + guanosine  (intracellular)
   Genes: ETEC_0529

69. GMP:diphosphate 5-phospho-alpha-D-ribosyltransferase, EC 2.4.2.22, 2.4.2.7, 2.4.2.8
   guanine + 5-phosphoribosyl diphosphate <=> diphosphate(3-) + GMP(3-)  (intracellular)
   Genes: ETEC_0121 or ETEC_0261 or ETEC_0521

70. GTP diphosphohydrolase (diphosphate-forming), EC 3.5.4.25, 3.6.1.19, 3.6.1.55, 3.6.1.8, 3.6.1.9
   H2O + GTP <=> H(+) + diphosphate(3-) + GMP(3-)  (intracellular)
   Genes: ETEC_2973 or ETEC_3144

71. XMP:pyrophosphate phosphoribosyltransferase, EC 2.4.2.22, 2.4.2.8
   9H-xanthine + 5-phosphoribosyl diphosphate <=> diphosphate(3-) + 5'-xanthylate(2-)  (intracellular)
   Genes: ETEC_0121 or ETEC_0261

72. Deoxyguanosine 5'-triphosphate:DNA deoxynucleotidyltransferase (DNA-directed), EC 2.7.7.7
   diphosphate(3-) + DNA <=> dGTP(3-) + DNA  (intracellular)
   Genes: ETEC_0179 or ETEC_0205 or ETEC_0522 or ETEC_0668 or ETEC_1164 or ETEC_1875 or ETEC_3991 or ETEC_4133 or ETEC_4605 or ETEC_4672

73. ATP:dGDP phosphotransferase, EC 2.7.4.6
   H(+) + ATP + dGDP <=> dGTP(3-) + ADP  (intracellular)
   Genes: ETEC_2675 or ETEC_1709 or ETEC_1887

74. 2'-Deoxyguanosine 5'-triphosphate:oxydized-thioredoxin 2'-oxidoreductase, EC 1.17.4.2
   thioredoxin + GTP <=> thioredoxin disulfide + H2O + dGTP(3-)  (intracellular)
   Genes: ETEC_4586

75. dGTP:pyruvate 2-O-phosphotransferase, EC 2.7.1.40
   pyruvate + dGTP(3-) <=> H(+) + dGDP + phosphoenolpyruvate  (intracellular)
   Genes: ETEC_1709 or ETEC_1887 or ETEC_2675

76. ATP:sulfate adenylyltransferase, EC 2.7.7.4
   H(+) + ATP + sulfate <=> diphosphate(3-) + adenosine 5'-phosphosulfate  (intracellular)
   Genes: ETEC_2942 or ETEC_2943

77. ATP:adenylylsulfate 3'-phosphotransferase, EC 2.7.1.25
   H(+) + 3'-phosphoadenosine-5'-phosphosulfate + ADP <=> adenosine 5'-phosphosulfate + ATP  (intracellular)
   Genes: ETEC_2941 or ETEC_4567

78. XTP pyrophosphohydrolase, EC 3.6.1.-, 3.6.1.19
   H(+) + diphosphate(3-) + 5'-xanthylate(2-) <=> XTP(3-) + H2O  (intracellular)
   Genes: ETEC_3144

79. ATP diphosphohydrolase (diphosphate-forming), EC 3.6.1.8, 6.5.1.1, 6.5.1.3
   H2O + ATP <=> H(+) + diphosphate(3-) + AMP  (intracellular)
   Genes: ETEC_2973

80. 2'-Deoxyinosine-5'-triphosphate pyrophosphohydrolase, EC 3.6.1.-, 3.6.1.19
   dITP + H2O <=> H(+) + diphosphate(3-) + dIMP  (intracellular)
   Genes: ETEC_3144

81. GTP diphosphate-lyase (cyclizing; 3',5'-cyclic-GMP-forming), EC 4.6.1.1, 4.6.1.2
   diphosphate(3-) + 3',5'-cyclic GMP(1-) <=> GTP  (intracellular)
   Genes: ETEC_4085

82. 1-(5'-Phosphoribosyl)-5-amino-4-imidazolecarboxamide:pyrophosphate phosphoribosyltransferase, EC 2.4.2.7
   5-phosphoribosyl diphosphate + 5-amino-4-imidazolecarboxyamide <=> diphosphate(3-) + 5-amino-1-(5-phospho-D-ribosyl)imidazole-4-carboxamide(2-)  (intracellular)
   Genes: ETEC_0521

83. 1-(5'-Phosphoribosyl)-5-amino-4-(N-succinocarboxamide)-imidazole AMP-lyase, EC 4.3.2.2
   (2S)-2-[5-amino-1-(5-O-phosphonato-beta-D-ribosyl)imidazole-4-carboxamido]succinate <=> 5-amino-1-(5-phospho-D-ribosyl)imidazole-4-carboxamide(2-) + fumarate(2-)  (intracellular)
   Genes: ETEC_1255

84. Guanine aminohydrolase, EC 3.5.4.3
   H(+) + H2O + guanine <=> NH4(+) + 9H-xanthine  (intracellular)
   Genes: ETEC_3077

85. hypoxanthine:NAD+ oxidoreductase, EC 1.1.1.204, 1.17.1.4
   H2O + hypoxanthine + NAD(+) <=> H(+) + NADH(2-) + 9H-xanthine  (intracellular)
   Genes: ETEC_0341 or ETEC_0342 or ETEC_0343 or ETEC_3060 or ETEC_3061 or ETEC_3062

86. (S)-Ureidoglycolate:NAD+ oxidoreductase, EC 1.1.1.154
   H(+) + NADH(2-) + oxalurate <=> (-)-ureidoglycolate + NAD(+)  (intracellular)
   Genes: ETEC_0569

87. xanthine:NAD+ oxidoreductase, EC 1.1.1.204, 1.17.1.4
   H(+) + NADH(2-) + 7,9-dihydro-1H-purine-2,6,8(3H)-trione <=> 9H-xanthine + H2O + NAD(+)  (intracellular)
   Genes: ETEC_0341 or ETEC_0342 or ETEC_0343 or ETEC_3060 or ETEC_3061 or ETEC_3062

88. Hypoxanthine:oxygen oxidoreductase, EC 1.17.1.4, 1.17.3.2, 1.2.3.11
   H2O + hypoxanthine + dioxygen <=> 9H-xanthine + hydrogen peroxide  (intracellular)
   Genes: ETEC_0341 or ETEC_0342 or ETEC_0343 or ETEC_3060 or ETEC_3061 or ETEC_3062

89. Xanthine:oxygen oxidoreductase, EC 1.17.3.2
   hydrogen peroxide + 7,9-dihydro-1H-purine-2,6,8(3H)-trione <=> 9H-xanthine + H2O + dioxygen  (intracellular)
   Genes: ETEC_0341 or ETEC_0342 or ETEC_0343 or ETEC_3060 or ETEC_3061 or ETEC_3062

90. (S)-Ureidoglycolate:NADP+ oxidoreductase, EC 1.1.1.154
   H(+) + oxalurate + NADPH <=> (-)-ureidoglycolate + NADP(+)  (intracellular)
   Genes: ETEC_0569

91. ATP:GDP phosphotransferase, EC 2.7.4.6, 2.7.4.8
   H(+) + GTP + ADP <=> ATP + GDP(2-)  (intracellular)
   Genes: ETEC_2675 or ETEC_1709 or ETEC_1887

92. 1-(5-Phosphoribosyl)-5-amino-4-carboxyimidazole:L-aspartate ligase (ADP-forming), EC 6.3.2.6
   H(+) + (2S)-2-[5-amino-1-(5-O-phosphonato-beta-D-ribosyl)imidazole-4-carboxamido]succinate + ADP + phosphate <=> ATP + L-aspartate(1-) + 5-amino-1-(5-phosphonato-D-ribosyl)imidazole-4-carboxylate  (intracellular)
   Genes: ETEC_2581

93. 5-carboxyamino-1-(5-phospho-D-ribosyl)imidazole carboxymutase, EC 5.4.99.18
   5-amino-1-(5-phosphonato-D-ribosyl)imidazole-4-carboxylate <=> 5-carboxylatoamino-1-(5-O-phosphonato-D-ribosyl)imidazole(3-)  (intracellular)
   Genes: ETEC_0575

94. ATP:ADP phosphatransferase, EC 2.4.2.12, 2.7.4.6, 3.6.4.10
   ATP + ADP <=> ATP + ADP  (intracellular)
   Genes: ETEC_2675 or ETEC_1709 or ETEC_1887

95. ATP:AMP phosphotransferase, EC 2.7.4.3
   AMP + ATP <=> 2 ADP  (intracellular)
   Genes: ETEC_0526

96. ATP:IDP phosphotransferase, EC 2.7.4.6
   H(+) + ATP + IDP <=> ITP(3-) + ADP  (intracellular)
   Genes: ETEC_2675

97. Allantoin amidohydrolase, EC 3.5.2.5
   H2O + Allantoin <=> H(+) + allantoate  (intracellular)
   Genes: ETEC_0564

98. 5-hydroxyisourate amidohydrolase, EC 3.5.2.17
   H(+) + 5-hydroxy-2-oxo-4-ureido-2,5-dihydro-1H-imidazole-5-carboxylate <=> 5-hydroxyisouric acid + H2O  (intracellular)
   Genes: ETEC_2070

99. guanosine 3'-diphosphate 5'-triphosphate 5'-phosphohydrolase, EC 3.6.1.11, 3.6.1.40
   2 H(+) + guanosine 3',5'-bis(diphosphate) + phosphate <=> H(+) + guanosine 3'-diphosphate 5'-triphosphate + H2O  (intracellular)
   Genes: ETEC_2607 or ETEC_4061

100. ATP:GTP 3'-diphosphotransferase, EC 2.7.6.5
   H(+) + AMP + guanosine 3'-diphosphate 5'-triphosphate <=> ATP + GTP  (intracellular)
   Genes: ETEC_2974

101. P1,P4-bis(5'-adenosyl)-tetraphosphate nucleotidebisphosphohydrolase, EC 3.6.1.41
   2 H(+) + 2 ADP <=> P(1),P(4)-bis(5'-adenosyl) tetraphosphate(4-) + H2O  (intracellular)
   Genes: ETEC_0049

102. 2',3'-Cyclic GMP 3'-nucleotidohydrolase, EC 3.1.4.16
   H2O + 2',3'-cyclic GMP <=> H(+) + 3'-GMP  (intracellular)
   Genes: ETEC_4566

103. 2',3'-Cyclic AMP 3'-nucleotidohydrolase, EC 3.1.4.16
   H2O + 2',3'-cyclic AMP <=> H(+) + 3'-AMP  (intracellular)
   Genes: ETEC_4566

104. ATP phosphohydrolase, EC 3.6.3.6
   H2O + ATP <=> H(+) + ADP + phosphate  (intracellular)
   Genes: ETEC_2973

105. ATP:dIDP phosphotransferase, EC 2.7.4.6
   dIDP + ATP <=> dITP + ADP  (intracellular)
   Genes: ETEC_2675

106. ATP:adenosine 5'-phosphotransferase, EC 2.7.1.20, 2.7.1.74
   H(+) + AMP + ADP <=> adenosine + ATP  (intracellular)
   Genes: ETEC_0532 or ETEC_2426 or ETEC_2935 or ETEC_4674

107. Adenosine 5'-monophosphate phosphohydrolase, EC 3.1.3.1, 3.1.3.2, 3.1.3.31, 3.1.3.5, 3.1.3.6, 3.6.1.11, 3.6.1.5, 3.6.1.9
   adenosine + phosphate <=> AMP + H2O  (intracellular)
   Genes: ETEC_0532 or ETEC_2426 or ETEC_2935 or ETEC_4674

Genes: ETEC_1709, ETEC_1887, ETEC_2675, ETEC_1735, ETEC_1311, ETEC_4739, ETEC_0705, ETEC_2367, ETEC_2368, ETEC_2872, ETEC_2873, ETEC_0567, ETEC_0568, ETEC_0569, ETEC_2448, ETEC_4264, ETEC_1882, ETEC_2605, ETEC_4265, ETEC_2604, ETEC_1255, ETEC_2581, ETEC_3431, ETEC_4085, ETEC_3547, ETEC_3890, ETEC_4246, ETEC_4247, ETEC_4586, ETEC_0179, ETEC_0205, ETEC_0522, ETEC_0668, ETEC_1164, ETEC_1875, ETEC_3991, ETEC_4133, ETEC_4605, ETEC_4672, ETEC_0526, ETEC_4523, ETEC_0532, ETEC_2426, ETEC_2935, ETEC_4674, ETEC_0521, ETEC_1657, ETEC_4740, ETEC_2095, ETEC_2519, ETEC_0529, ETEC_3959, ETEC_0101, ETEC_2665, ETEC_2664, ETEC_0121, ETEC_2297, ETEC_0261, ETEC_3889, ETEC_3077, ETEC_0564, ETEC_0558, ETEC_2070, ETEC_3891, ETEC_2607, ETEC_4061, ETEC_2974, ETEC_0049, ETEC_2942, ETEC_2943, ETEC_2941, ETEC_4567, ETEC_0341, ETEC_0342, ETEC_0343, ETEC_3060, ETEC_3061, ETEC_3062, ETEC_2714, ETEC_2973, ETEC_3144, ETEC_4566, ETEC_0156, ETEC_3306, ETEC_3647, ETEC_0380, ETEC_0573, ETEC_3068, ETEC_0574, ETEC_0575

Subsystem: Purine metabolism